One subsystem of NT5004 (franciscozorrilla/melanie_screen_GEMs), a genome-scale metabolic model of an organism or community that the file does not name: 3 reactions and 2 genes.
The model file names no subsystems; reactions are grouped by the subsystem or pathway that their identifiers have in BiGG, VMH, KEGG or MetaCyc, so a group may be only a fragment of its pathway.

1. Acyl-CoA dehydrogenase (butanoyl-CoA), EC 1.3.99.2
   Crotonoyl-CoA + H+ + Nicotinamide adenine dinucleotide - reduced → Butanoyl-CoA + Nicotinamide adenine dinucleotide  (cytosol)
   Genes: NZ_CP040530_1_4549

2. Acyl-CoA dehydrogenase (hexanoyl-CoA), EC 1.3.1.44
   H+ + Trans-Hex-2-enoyl-CoA + Nicotinamide adenine dinucleotide - reduced → Hexanoyl-CoA (n-C6:0CoA) + Nicotinamide adenine dinucleotide  (cytosol)
   Genes: NZ_CP040530_1_4549

3. Fatty acid  CoA ligase  tetradecanoate
   ATP + Coenzyme A + Tetradecanoate (n-C14:0) → AMP + Diphosphate + Tetradecanoyl-CoA (n-C14:0CoA)  (cytosol)
   Genes: NZ_CP040530_1_645

Subsystem: Fatty Acid Degradation